SRR9274899.asm1 (Gibbons-Lab/2021_microbiome_course_data): Alternate Carbon Metabolism
Organism: an organism or community that the file does not name
131 reactions and 109 genes.
The model file names no subsystems; reactions are grouped by the subsystem or pathway that their identifiers have in BiGG, VMH, KEGG or MetaCyc, so a group may be only a fragment of its pathway.

- (S)-Propane-1,2-diol [extracellular space] ⇌ (S)-Propane-1,2-diol [cytosol]. S-Propane-1,2-diol facilitated transport, encoded by k141_53_36.
- H+ + L-Lactaldehyde + NADH ⇌ (S)-Propane-1,2-diol + NAD+ in the cytosol. Lacaldehyde reductase (S-propane-1,2-diol forming) (EC 1.1.1.77), encoded by k141_54_36.
- 3-Hydroxypropanal + H+ + NADPH ⇌ 1,3-Propanediol + NADP+ in the cytosol. 1,3-propanediol dehydrogenase, encoded by k141_54_36.
- 2-Dehydro-D-gluconate + H+ + NADH → D-Gluconate + NAD+ in the cytosol. 2-dehydro-D-gluconate reductase (NADH), encoded by k141_65_100.
- D-Gluconate + NAD+ ⇌ 5-Dehydro-D-gluconate + H+ + NADH in the cytosol. 5-keto-D-gluconate 5-reductase, encoded by k141_15_172.
- 5-Dehydro-D-gluconate + H+ + NADPH → D-Gluconate + NADP+ in the cytosol. 5-dehydro-D-gluconate reductase (EC 1.1.1.69), encoded by k141_15_172.
- ATP + D-Gluconate → 6-Phospho-D-gluconate + ADP + H+ in the cytosol. Gluconokinase (EC 2.7.1.12), no gene assigned.
- 5-Dehydro-D-gluconate + H+ + NADH ⇌ L-Idonate + NAD+ in the cytosol. L-idonate 5-dehydrogenase (EC 1.1.1.264, 1.1.1.366), no gene assigned.
- 2-Dehydro-D-gluconate + H+ + NADPH → D-Gluconate + NADP+ in the cytosol. 2-dehydro-D-gluconate reductase (NADPH) (EC 1.1.1.215), encoded by k141_65_100.
- N-acetylmuramate 6-phosphate + H2O → N-Acetyl-D-glucosamine 6-phosphate + D-Lactate in the cytosol. N-acetylmuramate 6-phosphate hydrolase (EC 4.2.1.126), encoded by k141_32_162.
- N-Acetyl-D-mannosamine 6-phosphate ⇌ N-Acetyl-D-glucosamine 6-phosphate in the cytosol. N-acetylmannosamine 6-phosphate epimerase (EC 5.1.3.9), no gene assigned.
- D-Glyceraldehyde + H+ + NADH ⇌ Glycerol + NAD+ in the cytosol. Alcohol dehydrogenase (glycerol) (EC 1.1.1.21, 1.1.1.72), encoded by k141_54_36.
- ATP + Glycerol → ADP + Glycerol 3-phosphate + H+ in the cytosol. Glycerol kinase (EC 2.7.1.30), encoded by k141_32_173.
- Glycerol 3-phosphate + NADP+ ⇌ Dihydroxyacetone phosphate + H+ + NADPH in the cytosol. Glycerol-3-phosphate dehydrogenase (NADP) (EC 1.1.1.94), encoded by k141_96_52.
- Dihydroxyacetone phosphate + H2O → Dihydroxyacetone + Phosphate in the cytosol. Alkaline phosphatase (EC 3.1.3.1, 3.1.3.2), encoded by k141_16_8 or k141_32_117 or k141_91_46.
- Dihydroxyacetone + Phosphoenolpyruvate → Dihydroxyacetone phosphate + Pyruvate in the cytosol. Dihydroxyacetone phosphotransferase (EC 2.7.1.121), encoded by k141_65_69.
- L-Fuculose 1-phosphate ⇌ Dihydroxyacetone phosphate + L-Lactaldehyde in the cytosol. L-fuculose 1-phosphate aldolase (EC 4.1.2.17), encoded by k141_54_112.
- D-Tagatose 1,6-biphosphate ⇌ Dihydroxyacetone phosphate + Glyceraldehyde 3-phosphate in the cytosol. Tagatose-bisphosphate aldolase (EC 4.1.2.40), encoded by k141_54_16.
- Methylisocitrate ⇌ Pyruvate + Succinate in the cytosol. Methylisocitrate lyase (EC 4.1.3.30), no gene assigned.
- 3-Methylbutanoic acid + Succinyl-CoA ⇌ Isovaleryl-CoA + Succinate in the cytosol. 3-oxoacid CoA-transferase (Succinyl-CoA: 3-methylbutanoate), encoded by k141_69_147.
- FAD + Isovaleryl-CoA ⇌ 3-Methylbut-2-enoyl-CoA + FADH2 in the cytosol. 3-Methylbutanoyl-CoA:(acceptor) 2,3-oxidoreductase (EC 1.3.8.4, 1.3.8.7, 1.3.99.10), no gene assigned.
- Propanoyl-CoA + Succinate → Propionate (n-C3:0) + Succinyl-CoA in the cytosol. Propanoyl-CoA: succinate CoA-transferase (EC 2.8.3.1), encoded by k141_69_147.
- ATP + CoA + Propionate (n-C3:0) → ADP + Phosphate + Propanoyl-CoA in the cytosol. Acetate-CoA ligase (ADP-forming) (EC 6.2.1.13), encoded by k141_32_85.
- H2O + Oxaloacetate + Propanoyl-CoA → 2-Methylcitrate + CoA + H+ in the cytosol. 2-methylcitrate synthase (EC 2.3.3.5), encoded by k141_96_77.
- 2-Methylcitrate → Cis-2-Methylaconitate + H2O in the cytosol. 2-methylcitrate dehydratase (EC 4.2.1.79), no gene assigned.
- Cis-2-Methylaconitate + H2O ⇌ Methylisocitrate in the cytosol. 2-methylisocitrate dehydratase (EC 4.2.1.99), encoded by k141_96_75.
- Phosphate + Propanoyl-CoA → CoA + Propanoyl phosphate in the cytosol. Phosphate acetyltransferase (EC 2.3.1.222, 2.3.1.8), encoded by k141_32_119 or k141_96_166.
- ADP + Propanoyl phosphate ⇌ ATP + Propionate (n-C3:0) in the cytosol. Propionate kinase (EC 2.7.2.15), encoded by k141_32_118.
- Succinyl-CoA → (S)-Methylmalonyl-CoA in the cytosol. Methylmalonyl-CoA mutase, encoded by k141_96_59.
- H+ + (S)-Methylmalonyl-CoA → CO2 + Propanoyl-CoA in the cytosol. Methylmalonyl-CoA decarboxylase (EC 4.1.1.41, 4.1.1.9), encoded by k141_54_22.
- (R)-Methylmalonyl-CoA ⇌ (S)-Methylmalonyl-CoA in the cytosol. Methylmalonyl-CoA epimerase (EC 5.1.99.1), encoded by k141_54_23.
- Succinyl-CoA → (R)-Methylmalonyl-CoA in the cytosol. Methylmalonyl-CoA mutase (EC 5.4.99.2), encoded by k141_96_59 or (k141_96_58 and k141_96_59).
- Acetaldehyde + H2O + NADP+ → Acetate + 2 H+ + NADPH in the cytosol. Aldehyde dehydrogenase (acetaldehyde, NADP) (EC 1.2.1.-, 1.2.1.4, 1.2.1.5), encoded by k141_54_36.
- H2O + NADP+ + Propanal → 2 H+ + NADPH + Propionate (n-C3:0) in the cytosol. Aldehyde dehydrogenase (propanal, NADP), encoded by k141_54_36.
- D-Altronate → 2-Dehydro-3-deoxy-D-gluconate + H2O in the cytosol. Altronate hydrolase (EC 4.2.1.7), encoded by k141_104_23.
- 2-Dehydro-3-deoxy-D-gluconate + ATP → 2-Dehydro-3-deoxy-D-gluconate 6-phosphate + ADP + H+ in the cytosol. 2-dehydro-3-deoxygluconokinase (EC 2.7.1.178, 2.7.1.45), encoded by k141_104_25.
- N-Acetyl-D-mannosamine + ATP → N-Acetyl-D-mannosamine 6-phosphate + ADP + H+ in the cytosol. N-acetyl-D-mannosamine kinase (EC 2.7.1.60), encoded by k141_37_19 or k141_40_138 or k141_40_48 or k141_91_51.
- D Arabinose ⇌ D-Ribulose in the cytosol. L-fucose isomerase (EC 5.3.1.3), encoded by k141_69_104.
- L-Arabinose ⇌ L-Ribulose in the cytosol. L-arabinose isomerase (EC 5.3.1.4, 5.3.1.5), encoded by k141_54_111.
- ATP + L-Ribulose → ADP + H+ + L-Ribulose 5-phosphate in the cytosol. L-ribulokinase (L-ribulose) (EC 2.7.1.16), encoded by k141_54_110 or k141_69_101 or k141_83_26.
- L-Ribulose 5-phosphate ⇌ D-Xylulose 5-phosphate in the cytosol. L-ribulose-phosphate 4-epimerase (EC 5.1.3.4), encoded by k141_54_112 or k141_91_36.
- Cyclic diguanosine monophosphate + H2O → 5-Phosphoguanylyl(3->5)guanosine + H+ in the cytosol. 3,5-cyclic-nucleotide phosphodiesterase, encoded by k141_102_218 or k141_32_20 or k141_32_27 or k141_52_55 or k141_54_45.
- 2,4-Dihydroxyhept-2-enedioate → Pyruvate + Succinic semialdehyde in the cytosol. 2,4-dihydroxyhept-2-ene-1,7-dioic acid aldolase (EC 4.1.2.52), no gene assigned.
- 2,5-diketo-D-gluconate + H+ + NADPH → 2-Dehydro-L-gulonate + NADP+ in the cytosol. 2,5-diketo-D-gluconate reductase, no gene assigned.
- 2-Dehydro-L-gulonate + H+ + NADH → D-Gluconate + NAD+ in the cytosol. 2-Dehydro-L-gulonate reductase to gluconate (NADH), encoded by k141_65_100.
- 2-Dehydro-L-gulonate + H+ + NADPH → D-Gluconate + NADP+ in the cytosol. 2-Dehydro-L-gulonate reductase to gluconate (NADPH), encoded by k141_65_100.
- 2-Dehydro-L-gulonate + H+ + NADH → L-Idonate + NAD+ in the cytosol. 2-dehydro-L-gulonate reductase (NADH), encoded by k141_65_100.
- 2-Dehydro-L-gulonate + H+ + NADPH → L-Idonate + NADP+ in the cytosol. 2-dehydro-L-gulonate reductase (NADPH), encoded by k141_65_100.
- 2,5-diketo-D-gluconate + H+ + NADH → 5-Dehydro-D-gluconate + NAD+ in the cytosol. 2,5-diketo-D-gluconate reductase (NADH), encoded by k141_65_100.
- 2,5-diketo-D-gluconate + H+ + NADPH → 5-Dehydro-D-gluconate + NADP+ in the cytosol. 2,5-diketo-D-gluconate reductase (NADPH) (EC 1.1.1.215), encoded by k141_65_100.
- ATP + Deoxyribose → 2-Deoxy-D-ribose 5-phosphate + ADP + H+ in the cytosol. Deoxyribokinase (EC 2.7.1.15), encoded by k141_40_42.
- 2-Deoxy-D-ribose 1-phosphate ⇌ 2-Deoxy-D-ribose 5-phosphate in the cytosol. Phosphopentomutase 2 (deoxyribose) (EC 5.4.2.7), no gene assigned.
- D-tartrate → H2O + Oxaloacetate in the cytosol. D(-)-tartrate dehydratase (EC 4.2.1.81), encoded by k141_31_67.
- D-Xylonate ⇌ 2-dehydro-3-deoxy-D-arabinonate + H2O in the cytosol. D-xylonate dehydratase, encoded by k141_96_69.
- D-Fructose 1-phosphate + H2O → D-Fructose + Phosphate in the cytosol. D-fructose 1-phosphate phosphatase, encoded by k141_40_104.
- ATP + D-Fructose → ADP + D-Fructose 6-phosphate + H+ in the cytosol. Hexokinase (D-fructose:ATP) (EC 2.7.1.1, 2.7.1.4), encoded by k141_100_21 or k141_40_138 or k141_40_48 or k141_96_132 or k141_98_17.
- D-Fructose 6-phosphate + H2O → D-Fructose + Phosphate in the cytosol. D-fructose 6-phosphate phosphatase, encoded by k141_40_104.
- D-Glucose ⇌ D-Fructose in the cytosol. Xylose isomerase (EC 5.3.1.5), encoded by k141_83_27.
- D-Mannose 6-phosphate ⇌ D-Fructose 6-phosphate in the cytosol. Mannose-6-phosphate isomerase (EC 5.3.1.8), encoded by k141_53_153 or k141_54_119 or k141_94_28.
- L-Fucose ⇌ L-fuculose in the cytosol. L-fucose isomerase (EC 5.3.1.3), encoded by k141_69_104.
- ATP + L-fuculose → ADP + L-Fuculose 1-phosphate + H+ in the cytosol. L-fuculokinase (EC 2.7.1.51), no gene assigned.
- H2O + Sucrose 6-phosphate → D-Fructose + D-Glucose 6-phosphate in the cytosol. Beta-fructofuranosidase (EC 3.2.1.26), encoded by k141_100_16 or k141_100_18.
- D-Glucose 1-phosphate ⇌ D-Glucose 6-phosphate in the cytosol. Phosphoglucomutase (EC 5.4.2.2, 5.4.2.5, 5.4.2.8), encoded by k141_32_248 or k141_40_146 or k141_41_51 or k141_91_32 or k141_96_50.
- D-Glucose 6-phosphate + UDPglucose → H+ + Alpha,alpha'-Trehalose 6-phosphate + UDP in the cytosol. Alpha,alpha-trehalose-phosphate synthase (UDP-forming) (EC 2.4.1.15), encoded by k141_72_2.
- H2O + Alpha,alpha'-Trehalose 6-phosphate → D-Glucose 6-phosphate + D-Glucose in the cytosol. Trehalose-6-phosphate hydrolase (EC 3.2.1.122, 3.2.1.93), encoded by k141_52_111 or k141_54_17 or k141_96_145.
- H2O + Alpha,alpha'-Trehalose 6-phosphate → Phosphate + Trehalose in the cytosol. Trehalose-phosphatase (EC 3.1.3.12), encoded by k141_72_2.
- Trehalose ⇌ Maltose in the cytosol. Maltose trehalose isomerase (EC 5.4.99.16), encoded by k141_52_111 or k141_83_10.
- Maltose + Maltotriose → D-Glucose + Maltotetraose in the cytosol. Amylomaltase (maltotriose) (EC 2.4.1.25), encoded by k141_96_22.
- Maltose + Maltotetraose → D-Glucose + Maltopentaose in the cytosol. Amylomaltase (maltotetraose) (EC 2.4.1.25), encoded by k141_96_22.
- Maltose + Maltopentaose → D-Glucose + Maltohexaose in the cytosol. Amylomaltase (maltopentaose) (EC 2.4.1.25), encoded by k141_96_22.
- Maltose + Maltohexaose → D-Glucose + Maltoheptaose in the cytosol. Amylomaltase (maltohexaose) (EC 2.4.1.25), encoded by k141_96_22.
- H2O + Maltoheptaose → D-Glucose + Maltohexaose in the cytosol. Maltodextrin glucosidase (maltoheptaose) (EC 3.2.1.20), encoded by k141_72_116.
- H2O + Maltohexaose → D-Glucose + Maltopentaose in the cytosol. Maltodextrin glucosidase (maltohexaose) (EC 3.2.1.20), encoded by k141_72_116.
- H2O + Maltopentaose → D-Glucose + Maltotetraose in the cytosol. Maltodextrin glucosidase (maltopentaose) (EC 3.2.1.20, 3.2.1.74), encoded by k141_72_116.
- H2O + Maltotetraose → D-Glucose + Maltotriose in the cytosol. Maltodextrin glucosidase (maltotetraose), encoded by k141_72_116.
- H2O + Maltotriose → D-Glucose + Maltose in the cytosol. Maltodextrin glucosidase (maltotriose) (EC 3.2.1.20), encoded by k141_72_116.
- Maltopentaose + Phosphate ⇌ D-Glucose 1-phosphate + Maltotetraose in the cytosol. Maltodextrin phosphorylase (maltopentaose) (EC 2.4.1.1), encoded by k141_104_11.
- Maltohexaose + Phosphate ⇌ D-Glucose 1-phosphate + Maltopentaose in the cytosol. Maltodextrin phosphorylase (maltohexaose) (EC 2.4.1.1), encoded by k141_104_11.
- Maltoheptaose + Phosphate ⇌ D-Glucose 1-phosphate + Maltohexaose in the cytosol. Maltodextrin phosphorylase (maltoheptaose) (EC 2.4.1.1), encoded by k141_104_11.
- Alpha-D-Galactose 1-phosphate + UDPglucose ⇌ D-Glucose 1-phosphate + UDPgalactose in the cytosol. UDPglucose--hexose-1-phosphate uridylyltransferase (EC 2.7.7.12), no gene assigned.
- UDPglucose ⇌ UDPgalactose in the cytosol. UDPglucose 4-epimerase (EC 5.1.3.2), encoded by k141_102_170 or k141_102_219 or k141_102_41 or k141_72_144 or k141_96_127 or k141_99_169.
- Glycerol 2-phosphate + H2O → Glycerol + Phosphate in the periplasm. Glycerol 2-phosphate phosphatase (periplasmic) (EC 3.1.3.19), encoded by k141_91_46.
- D-Glucosamine 6-phosphate + H2O → D-Fructose 6-phosphate + Ammonium in the cytosol. Glucosamine-6-phosphate deaminase (EC 3.5.99.6), encoded by k141_40_135.
- D-Galactarate → 5-Dehydro-4-deoxy-D-glucarate + H2O in the cytosol. Galactarate dehydratase (EC 4.2.1.42), encoded by k141_104_23.
- Beta D-Galactose → D-Galactose in the periplasm. Aldose-1-epimerase (EC 5.1.3.3), encoded by k141_69_18.
- H2O + Melibiose → D-Galactose + D-Glucose in the cytosol. A-galactosidase (melibiose) (EC 3.2.1.22), encoded by k141_65_172 or k141_72_116.
- ATP + D-Galactose ⇌ ADP + Alpha-D-Galactose 1-phosphate + H+ in the cytosol. Galactokinase (EC 2.7.1.6), encoded by k141_54_116.
- Galactitol 1-phosphate + NAD+ ⇌ H+ + NADH + D-Tagatose 6-phosphate in the cytosol. Galactitol-1-phosphate dehydrogenase (EC 1.1.1.251), encoded by k141_81_90.
- ATP + D-Tagatose 6-phosphate → ADP + H+ + D-Tagatose 1,6-biphosphate in the cytosol. Phosphofructokinase (EC 2.7.1.11, 2.7.1.144, 2.7.1.56), encoded by k141_53_78 or k141_96_81.
- D-Galacturonate ⇌ D-Tagaturonate in the cytosol. Glucuronate isomerase (D-galacturonate) (EC 5.3.1.12), encoded by k141_72_7.
- D-Altronate + NAD+ ⇌ H+ + NADH + D-Tagaturonate in the cytosol. Tagaturonate reductase (EC 1.1.1.58), encoded by k141_72_9.
- H+ + Hydroxypyruvate + NADH → (R)-Glycerate + NAD+ in the cytosol. Hydroxypyruvate reductase (NADH) (EC 1.1.1.26, 1.1.1.29, 1.1.1.81), encoded by k141_53_85 or k141_65_100 or k141_91_96 or k141_99_105 or k141_99_84.
- H+ + Hydroxypyruvate + NADPH → (R)-Glycerate + NADP+ in the cytosol. Hydroxypyruvate reductase (NADPH) (EC 1.1.1.79, 1.1.1.81), encoded by k141_65_100 or k141_99_84.
- 2-Inosose + H+ + NADPH → Myo-Inositol + NADP+ in the cytosol. Ketoinositol reductase, encoded by k141_81_66.
- Myo-Inositol + O2 ⇌ D-Glucuronate + H2O + H+ in the cytosol. Myo-Inositol:oxygen oxidoreductase (EC 1.13.99.1), no gene assigned.
- D-Glucuronate ⇌ D-Fructuronate in the cytosol. Glucuronate isomerase (D-glucuronate) (EC 5.3.1.12), encoded by k141_72_7.
- D-Mannonate + NAD+ ⇌ D-Fructuronate + H+ + NADH in the cytosol. Mannonate oxidoreductase (EC 1.1.1.57), no gene assigned.
- H2O + Lactose → D-Galactose + D-Glucose in the cytosol. B-galactosidase (EC 3.2.1.108, 3.2.1.23), encoded by k141_32_188 or k141_32_256 or k141_32_259 or k141_54_2.
- H2O + Lactose → D-Galactose + D-Glucose in the periplasm. B-galactosidase (EC 3.2.1.108, 3.2.1.23), encoded by k141_32_202 or k141_54_2.
- L-Lyxose → L-Xylulose in the cytosol. Lyxose isomerase (EC 5.3.1.-), no gene assigned.
- ATP + L-Xylulose → ADP + H+ + L-Xylulose 5-phosphate in the cytosol. L-xylulokinase (EC 2.7.1.53), encoded by k141_69_101.
- L-Xylulose 5-phosphate → L-Ribulose 5-phosphate in the cytosol. L-xylulose 5-phosphate 3-epimerase (EC 5.-.-.-, 5.1.3.22), no gene assigned.
- D-Malate + NAD+ → CO2 + NADH + Pyruvate in the cytosol. Malate decarboxylating oxidoreductase (decarboxylating) (EC 1.1.1.83), encoded by k141_27_21.
- H2O + 2(alpha-D-Mannosyl-6-phosphate)-D-glycerate → (R)-Glycerate + D-Mannose 6-phosphate in the cytosol. 2-O-alpha-mannosyl-6-phosphate-D-glycerate hydrolase (EC 3.2.1.170), encoded by k141_69_82.
- H2O + D-Mannose 6-phosphate → D-Mannose + Phosphate in the cytosol. Mannose 6-phosphate phosphatase, encoded by k141_40_104.
- ATP + D-Mannose → ADP + H+ + D-Mannose 6-phosphate in the cytosol. Hexokinase (D-mannose:ATP) (EC 2.7.1.1, 2.7.1.7), encoded by k141_40_48 or k141_98_17.
- D-Mannose 1-phosphate ⇌ D-Mannose 6-phosphate in the cytosol. Phosphomannomutase (EC 5.4.2.8), encoded by k141_41_51 or k141_91_32.
- H2O + 1-O-methyl-Beta-D-glucuronate → D-Glucuronate + Methanol in the cytosol. 1-O-Methyl-Beta-D-glucuronidase, encoded by k141_91_86.
- D-Mannonate → 2-Dehydro-3-deoxy-D-gluconate + H2O in the cytosol. D-mannonate hydrolyase (EC 4.2.1.8), encoded by k141_53_37 or k141_96_2.
- 2-Oxobutanoate + CoA → Formate + Propanoyl-CoA in the cytosol. 2-Oxobutanoate formate lyase (EC 2.3.1.54), encoded by k141_62_15 or k141_62_16 or (k141_62_15 and k141_62_16).
- 2-Phosphoglycolate + H2O → Glycolate + Phosphate in the cytosol. Phosphoglycolate phosphatase (EC 3.1.3.18), encoded by k141_17_60 or k141_40_146 or k141_72_103.
- Glycolate + Ubiquinone-8 → Glyoxylate + Ubiquinol-8 in the cytosol. Glycolate oxidase, encoded by k141_41_22.
- L-Glutamate + Glyoxylate → 2-Oxoglutarate + Glycine in the cytosol. Glycine transaminase (EC 2.6.1.4, 2.6.1.44), encoded by k141_102_178.
- Glycolate + Menaquinone 8 → Glyoxylate + Menaquinol 8 in the cytosol. Glycolate oxidase, encoded by k141_41_22.
- 2-Demethylmenaquinone 8 + Glycolate → 2-Demethylmenaquinol 8 + Glyoxylate in the cytosol. Glycolate oxidase, encoded by k141_41_22.
- H+ + D-Lactaldehyde + NADPH → (R)-Propane-1,2-diol + NADP+ in the cytosol. Propane-1,2-diol:NADP+ 1-oxidoreductase (EC 1.1.1), encoded by k141_83_49.
- Alpha-D-Ribose 1-phosphate ⇌ Alpha-D-Ribose 5-phosphate in the cytosol. Phosphopentomutase (EC 5.4.2.2, 5.4.2.7), encoded by k141_41_51 or k141_91_32.
- H2O + Alpha-D-Ribose 5-phosphate → Phosphate + D-Ribose in the cytosol. Ribose 5-phosphate phosphatase, encoded by k141_40_104.
- ATP + D-Ribose → ADP + H+ + Alpha-D-Ribose 5-phosphate in the cytosol. Ribokinase (EC 2.7.1.15), encoded by k141_40_42.
- H2O + Alpha-D-Ribose 5-phosphate → Phosphate + D-Ribose in the periplasm. Ribose 5-phosphate phosphatase, encoded by k141_91_46.
- H2O + Sucrose → D-Fructose + D-Glucose in the cytosol. Sucrose hydrolyzing enzyme (EC 2.4.1.10, 2.4.1.4, 2.4.1.9, 3.2.1.10, 3.2.1.20, 3.2.1.26, 3.2.1.48), encoded by k141_100_18.
- H2O + UDPglucose → D-Glucose 1-phosphate + 2 H+ + UMP in the periplasm. UDPglucose pyrophosphohydrolase (EC 3.6.1.45, 3.6.1.8, 3.6.1.9), encoded by k141_32_64.
- FAD + Pentanoyl-CoA ⇌ FADH2 + Pent-2-enoyl-CoA in the cytosol. Acyl-CoA dehydrogenase (pentanoyl-CoA), encoded by k141_100_6.
- D-Xylose ⇌ D-Xylulose in the cytosol. Xylose isomerase (EC 5.3.1.5), encoded by k141_83_27.
- ATP + D-Xylulose → ADP + H+ + D-Xylulose 5-phosphate in the cytosol. Xylulokinase (EC 2.7.1.17), encoded by k141_54_110 or k141_69_101 or k141_83_26.
- Gamma-glutamyl-gamma-butyraldehyde + H2O + NADP+ ⇌ Gamma-glutamyl-gamma aminobutyric acid + 2 H+ + NADPH in the cytosol. Gamma-glutamyl-gamma aminobutyric acid dehydrogenase (EC 1.2.1.-), no gene assigned.
- Gamma-glutamyl-gamma aminobutyric acid + H2O → 4-Aminobutanoate + L-Glutamate in the cytosol. Gamma-glutamyl-gamma-aminobutyric acid hydrolase (EC 3.5.1.94), encoded by k141_96_4.
- ATP + L-Glutamate + Putrescine → ADP + Gamma-glutamyl-putrescine + H+ + Phosphate in the cytosol. Gamma glutamyl putrescine synthase (EC 6.3.1.11), no gene assigned.
- Gamma-glutamyl-putrescine + H2O + O2 → Gamma-glutamyl-gamma-butyraldehyde + Hydrogen peroxide + Ammonium in the cytosol. Gamma glutamyl putrescine oxidase, no gene assigned.
- ATP + CoA + Phenylacetic acid → AMP + Phenylacetyl-CoA + Diphosphate in the cytosol. Phenylacetate-CoA ligase (EC 6.2.1.30), encoded by k141_102_213 or k141_34_10.
- H2O + Phenylacetyl-CoA → CoA + H+ + Phenylacetic acid in the cytosol. Phenylacetyl-CoA thioesterase, no gene assigned.